Pathway: Degradation of aromatic compounds - Pseudomonas lurida
KEGG pathway pfx01220
Organism: Pseudomonas lurida (Prokaryotes > Bacteria > other Gammaproteobacteria > Pseudomonas)
Projected from a reference pathway through KEGG orthologs, so not all of it need apply to this organism.
Class: Pathway map

Microorganisms are known to be capable of degrading diverse chemical substances including man-made chemicals in the environment that are mostly aromatic compounds. This diagram illustrates combination patterns of reaction modules for biodegradation of aromatic compounds, consisting of three main types of ring dihydroxylation modules, followed by meta- or ortho-cleavage modules, together with an optional preprocessing module for converting methyl group to carboxyl group on the aromatic ring.

Benzoate degradation, benzoate => catechol / methylbenzoate => methylcatechol (module M00551, complete in this genome):
(1) Benzoate => (1R,6S)-1,6-Dihydroxycyclohexa-2,4-diene-1-carboxylate. Benzoate + NADH + H+ + Oxygen <=> (1R,6S)-1,6-Dihydroxycyclohexa-2,4-diene-1-carboxylate + NAD+ (R05621, EC 1.14.12.10). Catalysed by benzoate/toluate 1,2-dioxygenase subunit alpha: A7318_13930; benzoate/toluate 1,2-dioxygenase subunit beta: A7318_13925; benzoate/toluate 1,2-dioxygenase reductase component: A7318_13920.
(2) (1R,6S)-1,6-Dihydroxycyclohexa-2,4-diene-1-carboxylate => Catechol. (1R,6S)-1,6-Dihydroxycyclohexa-2,4-diene-1-carboxylate + NAD+ <=> Catechol + NADH + CO2 + H+ (R00813, EC 1.3.1.25). Catalysed by dihydroxycyclohexadiene carboxylate dehydrogenase: benD (A7318_13915).
(3) New starting compound: Toluate => cis-1,2-Dihydroxy-4-methylcyclohexa-3,5-diene-1-carboxylate. Toluate + Oxygen + NADH + H+ <=> cis-1,2-Dihydroxy-4-methylcyclohexa-3,5-diene-1-carboxylate + NAD+ (R05290, EC 1.14.12.-). Catalysed by benzoate/toluate 1,2-dioxygenase subunit alpha: A7318_13930; benzoate/toluate 1,2-dioxygenase subunit beta: A7318_13925; benzoate/toluate 1,2-dioxygenase reductase component: A7318_13920.
(4) cis-1,2-Dihydroxy-4-methylcyclohexa-3,5-diene-1-carboxylate => 4-Methylcatechol. cis-1,2-Dihydroxy-4-methylcyclohexa-3,5-diene-1-carboxylate + NAD+ <=> 4-Methylcatechol + CO2 + NADH + H+ (R05292, EC 1.3.1.67). Catalysed by dihydroxycyclohexadiene carboxylate dehydrogenase: benD.
(5) New starting compound: o-Toluate => 1,2-Dihydroxy-6-methylcyclohexa-3,5-dienecarboxylate. o-Toluate + Oxygen + NADH + H+ <=> 1,2-Dihydroxy-6-methylcyclohexa-3,5-dienecarboxylate + NAD+ (R05428, EC 1.14.12.-). Catalysed by benzoate/toluate 1,2-dioxygenase subunit alpha: A7318_13930; benzoate/toluate 1,2-dioxygenase subunit beta: A7318_13925; benzoate/toluate 1,2-dioxygenase reductase component: A7318_13920.
(6) 1,2-Dihydroxy-6-methylcyclohexa-3,5-dienecarboxylate => 2,3-Dihydroxytoluene. 1,2-Dihydroxy-6-methylcyclohexa-3,5-dienecarboxylate + NAD+ <=> 2,3-Dihydroxytoluene + NADH + CO2 + H+ (R05314, EC 1.3.1.68). Catalysed by dihydroxycyclohexadiene carboxylate dehydrogenase: benD.
(7) New starting compound: m-Methylbenzoate => 1,6-Dihydroxy-5-methylcyclohexa-2,4-dienecarboxylate. m-Methylbenzoate + NADH + Oxygen + H+ <=> 1,6-Dihydroxy-5-methylcyclohexa-2,4-dienecarboxylate + NAD+ (R05665, EC 1.14.12.-). Catalysed by benzoate/toluate 1,2-dioxygenase subunit alpha: A7318_13930; benzoate/toluate 1,2-dioxygenase subunit beta: A7318_13925; benzoate/toluate 1,2-dioxygenase reductase component: A7318_13920.
(8) 1,6-Dihydroxy-5-methylcyclohexa-2,4-dienecarboxylate => 2,3-Dihydroxytoluene. 1,6-Dihydroxy-5-methylcyclohexa-2,4-dienecarboxylate + NAD+ <=> 2,3-Dihydroxytoluene + CO2 + NADH + H+ (R05309, EC 1.3.1.-). Catalysed by dihydroxycyclohexadiene carboxylate dehydrogenase: benD.

Catechol ortho-cleavage, catechol => 3-oxoadipate (module M00568, complete in this genome):
(1) Catechol => cis,cis-Muconate. Catechol + Oxygen <=> cis,cis-Muconate (R00817, EC 1.13.11.1). Catalysed by catechol 1,2-dioxygenase: A7318_21385.
(2) cis,cis-Muconate <=> (S)-5-Oxo-2,5-dihydrofuran-2-acetate (R06989, EC 5.5.1.1). Catalysed by muconate cycloisomerase: A7318_21375.
(3) (S)-5-Oxo-2,5-dihydrofuran-2-acetate <=> 2-Oxo-2,3-dihydrofuran-5-acetate (R06990, EC 5.3.3.4). Catalysed by muconolactone D-isomerase: A7318_21380.
(4) 2-Oxo-2,3-dihydrofuran-5-acetate => 3-Oxoadipate. 2-Oxo-2,3-dihydrofuran-5-acetate + H2O <=> 3-Oxoadipate (R02991, EC 3.1.1.24). Catalysed by 3-oxoadipate enol-lactonase: A7318_06050, A7318_19385.

Further reactions:
  2-Hydroxymuconate <=> gamma-Oxalocrotonate (R03966, EC 5.3.2.6). Catalysed by 4-oxalocrotonate tautomerase: A7318_00735, A7318_13860.
  2-Hydroxy-5-methyl-cis,cis-muconate <=> 2-Oxo-5-methyl-cis-muconate (R05389, EC 5.3.2.6). Catalysed by 4-oxalocrotonate tautomerase: A7318_00735, A7318_13860.
  5-Carboxymethyl-2-hydroxymuconate <=> 5-Carboxy-2-oxohept-3-enedioate (R04379, EC 5.3.3.10). Catalysed by 5-carboxymethyl-2-hydroxymuconate isomerase: A7318_06655.
  4-Methylcatechol => 3-Methyl-cis,cis-hexadienedioate. 4-Methylcatechol + Oxygen <=> 3-Methyl-cis,cis-hexadienedioate (R05299, EC 1.13.11.1). Catalysed by catechol 1,2-dioxygenase: A7318_21385.
  3-Methyl-cis,cis-hexadienedioate <=> 3-Methylmuconolactone (R09229, EC 5.5.1.1). Catalysed by muconate cycloisomerase: A7318_21375.
  Toluate => cis-1,2-Dihydroxy-4-methylcyclohexa-3,5-diene-1-carboxylate. Toluate + Oxygen + NADPH + H+ <=> cis-1,2-Dihydroxy-4-methylcyclohexa-3,5-diene-1-carboxylate + NADP+ (R05291, EC 1.14.12.-). Catalysed by benzoate/toluate 1,2-dioxygenase subunit alpha: A7318_13930; benzoate/toluate 1,2-dioxygenase subunit beta: A7318_13925; benzoate/toluate 1,2-dioxygenase reductase component: A7318_13920.
  cis-1,2-Dihydroxy-4-methylcyclohexa-3,5-diene-1-carboxylate => 4-Methylcatechol. cis-1,2-Dihydroxy-4-methylcyclohexa-3,5-diene-1-carboxylate + NADP+ <=> 4-Methylcatechol + CO2 + NADPH + H+ (R05293, EC 1.3.1.67). Catalysed by dihydroxycyclohexadiene carboxylate dehydrogenase: benD.
  3,4-Dihydroxybenzoate => 3-Carboxy-cis,cis-muconate. 3,4-Dihydroxybenzoate + Oxygen <=> 3-Carboxy-cis,cis-muconate (R01631, EC 1.13.11.3). Catalysed by protocatechuate 3,4-dioxygenase, alpha subunit: A7318_06035; protocatechuate 3,4-dioxygenase, beta subunit: A7318_06030.
  3-Carboxy-cis,cis-muconate => 2-Carboxy-2,5-dihydro-5-oxofuran-2-acetate. 2-Carboxy-2,5-dihydro-5-oxofuran-2-acetate <=> 3-Carboxy-cis,cis-muconate (R03307, EC 5.5.1.2). Catalysed by 3-carboxy-cis,cis-muconate cycloisomerase: A7318_06045, A7318_10465.
  2-Carboxy-2,5-dihydro-5-oxofuran-2-acetate => 2-Oxo-2,3-dihydrofuran-5-acetate. 2-Carboxy-2,5-dihydro-5-oxofuran-2-acetate <=> 2-Oxo-2,3-dihydrofuran-5-acetate + CO2 (R03470, EC 4.1.1.44). Catalysed by 4-carboxymuconolactone decarboxylase: A7318_03660, A7318_06055, A7318_13740.
  4-Hydroxybenzoate => 3,4-Dihydroxybenzoate. 4-Hydroxybenzoate + Oxygen + NADPH + H+ <=> 3,4-Dihydroxybenzoate + NADP+ + H2O (R01298, EC 1.14.13.2). Catalysed by p-hydroxybenzoate 3-monooxygenase: A7318_06705.
  Benzoate => (1R,6S)-1,6-Dihydroxycyclohexa-2,4-diene-1-carboxylate. Benzoate + NADPH + H+ + Oxygen <=> (1R,6S)-1,6-Dihydroxycyclohexa-2,4-diene-1-carboxylate + NADP+ (R05622, EC 1.14.12.10). Catalysed by benzoate/toluate 1,2-dioxygenase subunit alpha: A7318_13930; benzoate/toluate 1,2-dioxygenase subunit beta: A7318_13925; benzoate/toluate 1,2-dioxygenase reductase component: A7318_13920.
  Salicylate => Catechol. Salicylate + Oxygen + NADH + H+ <=> Catechol + CO2 + NAD+ + H2O (R00818, EC 1.14.13.1). Catalysed by salicylate hydroxylase: A7318_13845.
  Phenol => 4-Hydroxybenzoate. 4-Hydroxybenzoate <=> Phenol + CO2 (R01238, EC 4.1.1.61). Catalysed by flavin prenyltransferase: A7318_24095.
  1-Hydroxy-2-naphthoate => Naphthalene-1,2-diol. 1-Hydroxy-2-naphthoate + NADH + H+ + Oxygen <=> Naphthalene-1,2-diol + CO2 + NAD+ + H2O (R05632, EC 1.14.13.1). Catalysed by salicylate hydroxylase: A7318_13845.
  3-Methylsalicylate => 2,3-Dihydroxytoluene. 3-Methylsalicylate + Oxygen + NADH + H+ <=> 2,3-Dihydroxytoluene + NAD+ + CO2 + H2O (R06915, EC 1.14.13.1). Catalysed by salicylate hydroxylase: A7318_13845.
  1-Hydroxymethylnaphthalene => 1-Naphthaldehyde. 1-Hydroxymethylnaphthalene + NAD+ <=> 1-Naphthaldehyde + NADH + H+ (R06917, EC 1.1.1.1). Catalysed by alcohol dehydrogenase: A7318_17605; S-(hydroxymethyl)glutathione dehydrogenase / alcohol dehydrogenase: A7318_05695; alcohol dehydrogenase: A7318_06225.
  (2-Naphthyl)methanol => 2-Naphthaldehyde. (2-Naphthyl)methanol + NAD+ <=> 2-Naphthaldehyde + NADH + H+ (R06927, EC 1.1.1.1). Catalysed by alcohol dehydrogenase: A7318_17605; S-(hydroxymethyl)glutathione dehydrogenase / alcohol dehydrogenase: A7318_05695; alcohol dehydrogenase: A7318_06225.
  2-Fluorobenzoate => 6-Fluorocyclohexadiene-cis,cis-1,2-diol-1-carboxylate. 2-Fluorobenzoate + NADH + H+ + Oxygen <=> 6-Fluorocyclohexadiene-cis,cis-1,2-diol-1-carboxylate + NAD+ (R08101, EC 1.14.12.10). Catalysed by benzoate/toluate 1,2-dioxygenase subunit alpha: A7318_13930; benzoate/toluate 1,2-dioxygenase subunit beta: A7318_13925; benzoate/toluate 1,2-dioxygenase reductase component: A7318_13920.
  3-Fluorobenzoate => 5-Fluorocyclohexadiene-cis,cis-1,2-diol-1-carboxylate. 3-Fluorobenzoate + NADH + H+ + Oxygen <=> 5-Fluorocyclohexadiene-cis,cis-1,2-diol-1-carboxylate + NAD+ (R08109, EC 1.14.12.10). Catalysed by benzoate/toluate 1,2-dioxygenase subunit alpha: A7318_13930; benzoate/toluate 1,2-dioxygenase subunit beta: A7318_13925; benzoate/toluate 1,2-dioxygenase reductase component: A7318_13920.
  5-Fluorocyclohexadiene-cis,cis-1,2-diol-1-carboxylate => 4-Fluorocatechol. 5-Fluorocyclohexadiene-cis,cis-1,2-diol-1-carboxylate + NAD+ <=> 4-Fluorocatechol + NADH + CO2 + H+ (R08112, EC 1.3.1.25). Catalysed by dihydroxycyclohexadiene carboxylate dehydrogenase: benD.
  4-Fluorobenzoate => 4-Fluorocyclohexadiene-cis,cis-1,2-diol-1-carboxylate. 4-Fluorobenzoate + NADH + H+ + Oxygen <=> 4-Fluorocyclohexadiene-cis,cis-1,2-diol-1-carboxylate + NAD+ (R08110, EC 1.14.12.10). Catalysed by benzoate/toluate 1,2-dioxygenase subunit alpha: A7318_13930; benzoate/toluate 1,2-dioxygenase subunit beta: A7318_13925; benzoate/toluate 1,2-dioxygenase reductase component: A7318_13920.
  4-Fluorocyclohexadiene-cis,cis-1,2-diol-1-carboxylate => 4-Fluorocatechol. 4-Fluorocyclohexadiene-cis,cis-1,2-diol-1-carboxylate + NAD+ <=> 4-Fluorocatechol + NADH + CO2 + H+ (R08113, EC 1.3.1.25). Catalysed by dihydroxycyclohexadiene carboxylate dehydrogenase: benD.

Modules complete in this genome:
  Benzoate degradation, benzoate => catechol / methylbenzoate => methylcatechol (M00551)
  Catechol ortho-cleavage, catechol => 3-oxoadipate (M00568)
